Steroid biosynthesis in Yarrowia lipolytica CLIB122
Subsystem of Model Exported from COBRA Toolbox (Ampholyt/ppa-yli-comparison), a genome-scale metabolic model of Yarrowia lipolytica CLIB122. It holds 41 reactions and 18 genes.

reaction | equation | compartment | EC | gene rule | PMID
acyl-CoA:sterol acyltransferase (oleoyl-CoA:episterol), ER membrane | oleoyl-CoA + episterol ⇌ CoA + episteryl oleate | cytoplasm | - | YALI0F06578g | -
acyl-CoA:sterol acyltransferase (oleoyl-CoA:ergosterol), ER membrane | oleoyl-CoA + ergosterol ⇌ CoA + ergosteryl oleate | cytoplasm | - | YALI0F06578g | -
acyl-CoA:sterol acyltransferase (oleoyl-CoA:fecosterol), ER membrane | oleoyl-CoA + fecosterol ⇌ CoA + fecosteryl oleate | cytoplasm | - | YALI0F06578g | -
acyl-CoA:sterol acyltransferase (oleoyl-CoA:lanosterol), ER membrane | oleoyl-CoA + lanosterol ⇌ CoA + lanosteryl oleate | cytoplasm | - | YALI0F06578g | -
acyl-CoA:sterol acyltransferase (oleoyl-CoA:zymosterol), ER membrane | oleoyl-CoA + zymosterol ⇌ CoA + zymosteryl oleate | cytoplasm | - | YALI0F06578g | -
acyl-CoA:sterol acyltransferase (palmitoleoyl-CoA:episterol), ER membrane | episterol + palmitoleoyl-CoA ⇌ CoA + episteryl palmitoleate | cytoplasm | - | YALI0F06578g | -
acyl-CoA:sterol acyltransferase (palmitoleoyl-CoA:ergosterol), ER membrane | ergosterol + palmitoleoyl-CoA ⇌ CoA + ergosteryl palmitoleate | cytoplasm | - | YALI0F06578g | -
acyl-CoA:sterol acyltransferase (palmitoleoyl-CoA:fecosterol), ER membrane | fecosterol + palmitoleoyl-CoA ⇌ CoA + fecosteryl palmitoleate | cytoplasm | - | YALI0F06578g | -
acyl-CoA:sterol acyltransferase (palmitoleoyl-CoA:lanosterol), ER membrane | lanosterol + palmitoleoyl-CoA ⇌ CoA + lanosteryl palmitoleate | cytoplasm | - | YALI0F06578g | -
acyl-CoA:sterol acyltransferase (palmitoleoyl-CoA:zymosterol), ER membrane | zymosterol + palmitoleoyl-CoA ⇌ CoA + zymosteryl palmitoleate | cytoplasm | - | YALI0F06578g | -
C-s24 sterol reductase | H+_p+1 + NADPH + ergosta-5,7,22,24(28)-tetraen-3beta-ol → NADP(+) + ergosterol | cytoplasm | - | YALI0D19206g | -
lanosterol synthase | (S)-2,3-epoxysqualene → lanosterol | cytoplasm | - | YALI0F04378g | -
cytochrome P450 lanosterol 14-alpha-demethylase (NADP) | 2 H+_p+1 + 3 NADPH + 3 oxygen + lanosterol → 4 H2O + formate + 3 NADP(+) + 4,4-dimethyl-5alpha-cholesta-8,14,24-trien-3beta-ol | cytoplasm | - | YALI0D04422g and YALI0B05126g | -
C-14 sterol reductase | H+_p+1 + NADPH + 4,4-dimethyl-5alpha-cholesta-8,14,24-trien-3beta-ol → NADP(+) + 14-demethyllanosterol | cytoplasm | - | YALI0B23298g | -
C-4 sterol methyl oxidase (4,4-dimethylzymosterol) | 3 H+_p+1 + 3 NADPH + 3 oxygen + 14-demethyllanosterol → 4 H2O + 3 NADP(+) + 4beta-methylzymosterol-4alpha-carboxylic acid | cytoplasm | - | YALI0F11297g | -
C-3 sterol dehydrogenase (4-methylzymosterol) | NADP(+) + 4beta-methylzymosterol-4alpha-carboxylic acid → H+_p+1 + NADPH + CO2 + 3-dehydro-4-methylzymosterol | cytoplasm | - | YALI0C22165g | -
C-22 sterol desaturase (NADP) | H+_p+1 + NADPH + oxygen + ergosta-5,7,24(28)-trien-3beta-ol → 2 H2O + NADP(+) + ergosta-5,7,22,24(28)-tetraen-3beta-ol | cytoplasm | - | YALI0A18062g | -
C-3 sterol dehydrogenase | NADP(+) + zymosterol intermediate 1c → H+_p+1 + NADPH + CO2 + zymosterol intermediate 2 | cytoplasm | - | YALI0C22165g | -
C-3 sterol keto reductase (4-methylzymosterol) | H+_p+1 + NADPH + 3-dehydro-4-methylzymosterol → NADP(+) + 4alpha-methylzymosterol | cytoplasm | - | YALI0B17644g | -
C-4 methyl sterol oxidase | H+_p+1 + NADPH + oxygen + 4alpha-methylzymosterol → H2O + NADP(+) + zymosterol intermediate 1a | cytoplasm | - | YALI0F11297g | -
C-4 methyl sterol oxidase | H+_p+1 + NADPH + oxygen + zymosterol intermediate 1a → 2 H2O + NADP(+) + zymosterol intermediate 1b | cytoplasm | - | YALI0F11297g | -
C-4 methyl sterol oxidase | H+_p+1 + NADPH + oxygen + zymosterol intermediate 1b → H2O + NADP(+) + zymosterol intermediate 1c | cytoplasm | - | YALI0F11297g | -
C-3 sterol keto reductase (zymosterol) | H+_p+1 + NADPH + zymosterol intermediate 2 → NADP(+) + zymosterol | cytoplasm | - | YALI0B17644g | -
S-adenosyl-methionine delta-24-sterol-c-methyltransferase | S-adenosyl-L-methionine + zymosterol → H+_p+1 + S-adenosyl-L-homocysteine + fecosterol | cytoplasm | - | YALI0F08701g | -
C-5 sterol desaturase | H+_p+1 + NADPH + oxygen + episterol → 2 H2O + NADP(+) + ergosta-5,7,24(28)-trien-3beta-ol | cytoplasm | - | YALI0D20878g | -
squalene synthase | H+_p+1 + NADPH + 2 farnesyl diphosphate → NADP(+) + 2 diphosphate + squalene | cytoplasm | - | YALI0A10076g | -
C-8 sterol isomerase | fecosterol → episterol | cytoplasm | - | YALI0B17204g or YALI0E32065g | -
squalene epoxidase (NAD) | H+_p+1 + oxygen + NADH + squalene → H2O + (S)-2,3-epoxysqualene + NAD | cytoplasm | - | YALI0E15730g | - Closed in the default model.
squalene epoxidase (NADP) | H+_p+1 + NADPH + oxygen + squalene → NADP(+) + H2O + (S)-2,3-epoxysqualene | cytoplasm | - | YALI0E15730g | -
ergosteryl ester hydrolase (16:1), lipid particle | ergosteryl palmitoleate + H2O → ergosterol + H+_p+1 + palmitoleate | cytoplasm | - | YALI0E32035g or YALI0E00528g | -
ergosteryl ester hydrolase (18:1), lipid particle | H2O + ergosteryl oleate → ergosterol + H+_p+1 + oleate | cytoplasm | - | YALI0E32035g or YALI0E00528g | -
episteryl ester hydrolase (16:1), lipid particle | H2O + episteryl palmitoleate → H+_p+1 + palmitoleate + episterol | cytoplasm | - | YALI0E00528g | -
episteryl ester hydrolase (18:1), lipid particle | H2O + episteryl oleate → H+_p+1 + oleate + episterol | cytoplasm | - | YALI0E00528g | -
fecosteryl ester hydrolase (16:1), lipid particle | H2O + fecosteryl palmitoleate → H+_p+1 + palmitoleate + fecosterol | cytoplasm | - | YALI0E00528g | -
fecosteryl ester hydrolase (18:1), lipid particle | H2O + fecosteryl oleate → H+_p+1 + oleate + fecosterol | cytoplasm | - | YALI0E00528g | -
lanosteryl ester hydrolase (16:1), lipid particle | H2O + lanosteryl palmitoleate → H+_p+1 + palmitoleate + lanosterol | cytoplasm | - | YALI0E00528g | -
lanosteryl ester hydrolase (18:1), lipid particle | H2O + lanosteryl oleate → H+_p+1 + oleate + lanosterol | cytoplasm | - | YALI0E00528g | -
zymosteryl ester hydrolase (16:1), lipid particle | H2O + zymosteryl palmitoleate → H+_p+1 + palmitoleate + zymosterol | cytoplasm | - | YALI0E00528g | -
zymosteryl ester hydrolase (18:1), lipid particle | H2O + zymosteryl oleate → H+_p+1 + oleate + zymosterol | cytoplasm | - | YALI0E00528g | -
zymosteryl ester hydrolase (16:1), cell envelope | H2O + zymosteryl palmitoleate → H+_p+1 + zymosterol + palmitoleate | cytoplasm | - | YALI0E00528g | -
zymosteryl ester hydrolase (18:1), cell envelope | H2O + zymosteryl oleate → H+_p+1 + zymosterol + oleate | cytoplasm | - | YALI0E00528g | -

Genes: YALI0F06578g, YALI0B23298g, YALI0A18062g, YALI0C22165g, YALI0B17644g, YALI0F11297g, YALI0D20878g, YALI0B17204g, YALI0E32065g, YALI0D19206g, YALI0D04422g, YALI0B05126g, YALI0F04378g, YALI0F08701g, YALI0E15730g, YALI0A10076g, YALI0E32035g, YALI0E00528g